Fructose and mannose metabolism - Brachyspira hyodysenteriae JR80
KEGG pathway bhyj00051
Organism: Brachyspira hyodysenteriae JR80 (Prokaryotes > Bacteria > Spirochaetota > Brachyspira)
Genes are placed on KEGG's reference pathway by orthology. The organism may not use every step.
Only part of this genome's gene assignments is listed here.
Class: Metabolism > Carbohydrate metabolism

Reactions
D-Mannose 6-phosphate <=> D-Mannose 1-phosphate (R01818, EC 5.4.2.8). Catalysed by phosphomannomutase: glmM (JR80WH_002444).
GDP-mannose => GDP-4-dehydro-6-deoxy-D-mannose. GDP-mannose <=> GDP-4-dehydro-6-deoxy-D-mannose + H2O (R00888, EC 4.2.1.47). Catalysed by GDPmannose 4,6-dehydratase: gmd (JR80WH_002606).
D-Fructose 6-phosphate => D-Fructose 1,6-bisphosphate. ATP + D-Fructose 6-phosphate <=> ADP + D-Fructose 1,6-bisphosphate (R00756, EC 2.7.1.11). Catalysed by 6-phosphofructokinase 1: pfkA (JR80WH_002262).
D-Fructose 1,6-bisphosphate => D-Fructose 6-phosphate. D-Fructose 1,6-bisphosphate + H2O <=> D-Fructose 6-phosphate + Orthophosphate (R00762, EC 3.1.3.11). Catalysed by fructose-1,6-bisphosphatase III: JR80WH_001476.
D-Glyceraldehyde 3-phosphate <=> Glycerone phosphate (R01015, EC 5.3.1.1). Catalysed by triosephosphate isomerase (TIM): tpiA (JR80WH_001005).
D-Fructose 1-phosphate => D-Fructose 1,6-bisphosphate. ATP + D-Fructose 1-phosphate <=> ADP + D-Fructose 1,6-bisphosphate (R13203, EC 2.7.1.56). Catalysed by 1-phosphofructokinase: pfkB (JR80WH_000773), pfkB (JR80WH_001299).
D-Mannose => D-Mannose 6-phosphate. Protein N(pi)-phospho-L-histidine + D-Mannose <=> Protein histidine + D-Mannose 6-phosphate (R02630, EC 2.7.1.191). Catalysed by mannose PTS system EIIA component: JR80WH_001718.
D-Allose 6-phosphate <=> D-Allulose 6-phosphate (R09030, EC 5.3.1.6). Catalysed by ribose 5-phosphate isomerase B: rpiB (JR80WH_000800).

Modules complete in this genome
GDP-Man biosynthesis, Fru-6P => GDP-Man (M01000)
